beta-Alanine metabolism in an organism or community that the file does not name
Subsystem of model_r1 (LabFisUFV/lista-GEM), a genome-scale metabolic model of an organism or community that the file does not name. It holds 16 reactions and 15 genes.

1. aldehyde dehydrogenase (3-aminopropanal, NAD), EC 1.2.1.3
   3-aminopropanal + H2O + NAD → beta-alanine + 2 H+ + NADH  (cytoplasm)
   Genes: ODQ69510.1 or ODQ70419.1 or ODQ72007.1 or ODQ73381.1 or ODQ75322.1 or ODQ69191.1 or ODQ69510.1 or ODQ70419.1 or ODQ72007.1 or ODQ73381.1 or ODQ75322.1 or ODQ70788.1 or ODQ69191.1 or ODQ69510.1 or ODQ70419.1 or ODQ72007.1 or ODQ73381.1 or ODQ75322.1
   Note: Included by getModelFromHomology

2. pantothenate synthase, EC 6.3.2.1
   (R)-pantoate + ATP + beta-alanine → (R)-pantothenate + AMP + diphosphate + H+  (cytoplasm)
   Genes: ODQ74661.1
   Note: Included by getModelFromHomology

3. aldehyde dehydrogenase (acetaldehyde, NADP), EC 1.2.1.4
   acetaldehyde + H2O + NADP(+) → acetate + 2 H+ + NADPH  (cytoplasm)
   Genes: ODQ69510.1 or ODQ70419.1 or ODQ72007.1 or ODQ73381.1 or ODQ75322.1 or ODQ69191.1 or ODQ69510.1 or ODQ70419.1 or ODQ72007.1 or ODQ73381.1 or ODQ75322.1 or ODQ69191.1 or ODQ69510.1 or ODQ70419.1 or ODQ72007.1 or ODQ73381.1 or ODQ75322.1
   Note: Included by getModelFromHomology

4. aldehyde dehydrogenase (acetylaldehyde, NAD), EC 1.2.1.5
   acetaldehyde + H2O + NAD → acetate + 2 H+ + NADH  (mitochondrion)
   Genes: ODQ69191.1 or ODQ69510.1 or ODQ70419.1 or ODQ71777.1 or ODQ72007.1 or ODQ73381.1 or ODQ75322.1 or ODQ69510.1 or ODQ70419.1 or ODQ72007.1 or ODQ73381.1 or ODQ75322.1 or ODQ69191.1 or ODQ69510.1 or ODQ70419.1 or ODQ72007.1 or ODQ73381.1 or ODQ75322.1 or ODQ69191.1 or ODQ69510.1 or ODQ70419.1 or ODQ72007.1 or ODQ73381.1 or ODQ75322.1
   Note: Included by getModelFromHomology

5. aldehyde dehydrogenase (acetylaldehyde, NADP), EC 1.2.1.5
   acetaldehyde + H2O + NADP(+) → acetate + 2 H+ + NADPH  (mitochondrion)
   Genes: ODQ69191.1 or ODQ69510.1 or ODQ70419.1 or ODQ71777.1 or ODQ72007.1 or ODQ73381.1 or ODQ75322.1 or ODQ69510.1 or ODQ70419.1 or ODQ72007.1 or ODQ73381.1 or ODQ75322.1 or ODQ69191.1 or ODQ69510.1 or ODQ70419.1 or ODQ72007.1 or ODQ73381.1 or ODQ75322.1 or ODQ69191.1 or ODQ69510.1 or ODQ70419.1 or ODQ72007.1 or ODQ73381.1 or ODQ75322.1
   Note: Included by getModelFromHomology

6. aldehyde dehydrogenase (indole-3-acetaldehyde, NAD), EC 1.2.1.5
   H2O + indol-3-ylacetaldehyde + NAD → 2 H+ + indole-3-acetate + NADH  (mitochondrion)
   Genes: ODQ69191.1 or ODQ69510.1 or ODQ70419.1 or ODQ71777.1 or ODQ72007.1 or ODQ73381.1 or ODQ75322.1 or ODQ69510.1 or ODQ70419.1 or ODQ72007.1 or ODQ73381.1 or ODQ75322.1 or ODQ69191.1 or ODQ69510.1 or ODQ70419.1 or ODQ72007.1 or ODQ73381.1 or ODQ75322.1 or ODQ69191.1 or ODQ69510.1 or ODQ70419.1 or ODQ72007.1 or ODQ73381.1 or ODQ75322.1
   Note: Included by getModelFromHomology

7. aldehyde dehydrogenase (indole-3-acetaldehyde, NADP), EC 1.2.1.4
   H2O + indol-3-ylacetaldehyde + NADP(+) → 2 H+ + indole-3-acetate + NADPH  (cytoplasm)
   Genes: ODQ69510.1 or ODQ70419.1 or ODQ72007.1 or ODQ73381.1 or ODQ75322.1 or ODQ69191.1 or ODQ69510.1 or ODQ70419.1 or ODQ72007.1 or ODQ73381.1 or ODQ75322.1 or ODQ69191.1 or ODQ69510.1 or ODQ70419.1 or ODQ72007.1 or ODQ73381.1 or ODQ75322.1
   Note: Included by getModelFromHomology

8. aldehyde dehydrogenase (indole-3-acetaldehyde, NADP), EC 1.2.1.5
   H2O + indol-3-ylacetaldehyde + NADP(+) → 2 H+ + indole-3-acetate + NADPH  (mitochondrion)
   Genes: ODQ69191.1 or ODQ69510.1 or ODQ70419.1 or ODQ71777.1 or ODQ72007.1 or ODQ73381.1 or ODQ75322.1 or ODQ69510.1 or ODQ70419.1 or ODQ72007.1 or ODQ73381.1 or ODQ75322.1 or ODQ69191.1 or ODQ69510.1 or ODQ70419.1 or ODQ72007.1 or ODQ73381.1 or ODQ75322.1 or ODQ69191.1 or ODQ69510.1 or ODQ70419.1 or ODQ72007.1 or ODQ73381.1 or ODQ75322.1
   Note: Included by getModelFromHomology

9. aldehyde dehydrogenase (phenylacetaldehyde, NAD), EC 1.2.1.3
   H2O + NAD + phenylacetaldehyde → 2 H+ + NADH + phenylacetic acid  (cytoplasm)
   Genes: ODQ69510.1 or ODQ70419.1 or ODQ72007.1 or ODQ73381.1 or ODQ75322.1 or ODQ69191.1 or ODQ69510.1 or ODQ70419.1 or ODQ72007.1 or ODQ73381.1 or ODQ75322.1 or ODQ69191.1 or ODQ69510.1 or ODQ70419.1 or ODQ72007.1 or ODQ73381.1 or ODQ75322.1
   Note: Included by getModelFromHomology

10. Aminobutyraldehyde dehydrogenase, EC 1.2.1.5
   4-aminobutanal + H2O + NAD → gamma-aminobutyrate + 2 H+ + NADH  (mitochondrion)
   Genes: ODQ69191.1 or ODQ69510.1 or ODQ70419.1 or ODQ71777.1 or ODQ72007.1 or ODQ73381.1 or ODQ75322.1 or ODQ69510.1 or ODQ70419.1 or ODQ72007.1 or ODQ73381.1 or ODQ75322.1 or ODQ69191.1 or ODQ69510.1 or ODQ70419.1 or ODQ72007.1 or ODQ73381.1 or ODQ75322.1 or ODQ69191.1 or ODQ69510.1 or ODQ70419.1 or ODQ72007.1 or ODQ73381.1 or ODQ75322.1
   Note: Included by getModelFromHomology

11. spermidine synthase, EC 2.5.1.16
   putrescine + S-adenosylmethioninamine → 5'-S-methyl-5'-thioadenosine + H+ + spermidine  (cytoplasm)
   Genes: ODQ73895.1 or ODQ74455.1 or ODQ76371.1
   Note: Included by getModelFromHomology

12. spermine synthase, EC 2.5.1.22
   S-adenosylmethioninamine + spermidine → 5'-S-methyl-5'-thioadenosine + H+ + spermine  (cytoplasm)
   Genes: ODQ73895.1 or ODQ74455.1 or ODQ76371.1
   Note: Included by getModelFromHomology

13. acetaldehyde dehydrogenase, EC 1.2.1.3
   acetaldehyde + H2O + NAD → acetate + H+ + NADH  (cytoplasm)
   Genes: ODQ69191.1 or ODQ69510.1 or ODQ70419.1 or ODQ71777.1 or ODQ72007.1 or ODQ73381.1 or ODQ75322.1 or ODQ69510.1 or ODQ70419.1 or ODQ72007.1 or ODQ73381.1 or ODQ75322.1 or ODQ69191.1 or ODQ69510.1 or ODQ70419.1 or ODQ72007.1 or ODQ73381.1 or ODQ75322.1 or ODQ70788.1 or ODQ69191.1 or ODQ69510.1 or ODQ70419.1 or ODQ72007.1 or ODQ73381.1 or ODQ75322.1
   Note: Included by getModelFromHomology

14. L-aspartate 1-carboxy-lyase (beta-alanine-forming), EC 4.1.1.15
   H+ + L-aspartate → beta-alanine + CO2  (cytoplasm)
   Genes: ODQ71733.1 or ODQ71976.1 or ODQ71733.1 or ODQ71976.1
   Note: Included by getModelFromHomology

15. 4-aminobutyrate transaminase, EC 2.6.1.19
   2-oxoglutarate + gamma-aminobutyrate → L-glutamate + succinic semialdehyde  (cytoplasm)
   Genes: ODQ74274.1
   Note: Included by getModelFromHomology

16. glutamate decarboxylase, EC 4.1.1.15
   H+ + L-glutamate → CO2 + gamma-aminobutyrate  (cytoplasm)
   Genes: ODQ71733.1 or ODQ71976.1
   Note: Included by getModelFromHomology